Pathway: Metabolic pathways - Nitrospirillum viridazoti (part 9 of 9)
KEGG pathway nao01100
Organism: Nitrospirillum viridazoti (Prokaryotes > Bacteria > Alphaproteobacteria > Nitrospirillum)
The steps and any description are KEGG's general ones. This genome's genes are matched to them by orthology.

## Further reactions
  Nicotinamide-beta-riboside <=> Nicotinamide D-ribonucleotide. Nicotinamide D-ribonucleotide + H2O <=> Nicotinamide-beta-riboside + Orthophosphate (R02323, EC 3.1.3.5). Catalysed by 5'/3'-nucleotidase: Y958_08875, Y958_17595.
  Nicotinamide D-ribonucleotide <=> NAD+. NAD+ + H2O <=> AMP + Nicotinamide D-ribonucleotide (R00103, EC 3.6.1.22, 3.6.1.9). Catalysed by NAD+ diphosphatase: Y958_01825; nucleoside triphosphate diphosphatase: Y958_07735.
  Nicotinamide D-ribonucleotide <=> NAD+. ATP + Nicotinamide D-ribonucleotide <=> Diphosphate + NAD+ (R00137, EC 2.7.7.18). Catalysed by nicotinate-nucleotide adenylyltransferase: Y958_03105.
  Nicotinamide D-ribonucleotide <=> Nicotinate D-ribonucleotide. Nicotinamide D-ribonucleotide + H2O <=> Nicotinate D-ribonucleotide + Ammonia (R02322, EC 3.5.1.42). Catalysed by nicotinamide-nucleotide amidase: Y958_07830.
  L-Rhamnofuranose <=> L-Rhamnono-1,4-lactone. L-Rhamnofuranose + NAD+ <=> L-Rhamnono-1,4-lactone + NADH + H+ (R03942, EC 1.1.1.173). Catalysed by L-rhamnose 1-dehydrogenase: Y958_05065.
  L-Rhamnonate <=> 2-Dehydro-3-deoxy-L-rhamnonate. L-Rhamnonate <=> 2-Dehydro-3-deoxy-L-rhamnonate + H2O (R03774, EC 4.2.1.90). Catalysed by L-rhamnonate dehydratase: Y958_05045.
  2-Dehydro-3-deoxy-L-rhamnonate <=> 2,4-Diketo-3-deoxy-L-fuconate. 2-Dehydro-3-deoxy-L-rhamnonate + NAD+ <=> 2,4-Diketo-3-deoxy-L-fuconate + NADH + H+ (R11339, EC 1.1.1.401). Catalysed by 2-dehydro-3-deoxy-L-rhamnonate dehydrogenase (NAD+): Y958_05035.
  2,4-Diketo-3-deoxy-L-fuconate <=> (S)-Lactate. 2,4-Diketo-3-deoxy-L-fuconate + H2O <=> (S)-Lactate + Pyruvate (R10691, EC 3.7.1.26). Catalysed by 2,4-didehydro-3-deoxy-L-rhamnonate hydrolase: Y958_04555, Y958_05040, Y958_15710, Y958_30840.
  Deoxycytidine <=> Deoxyuridine. Deoxycytidine + H2O <=> Deoxyuridine + Ammonia (R02485, EC 3.5.4.5). Catalysed by cytidine deaminase: cdd.
  Deoxyuridine <=> dUMP. dUMP + H2O <=> Deoxyuridine + Orthophosphate (R02102, EC 3.1.3.5, 3.1.3.89, 3.1.3.-). Catalysed by 5'/3'-nucleotidase: Y958_08875, Y958_17595; 5'-nucleotidase: Y958_17460; pyrimidine 5'-nucleotidase: Y958_22625.
  Deoxyuridine <=> Uracil. Deoxyuridine + Orthophosphate <=> Uracil + 2-Deoxy-D-ribose 1-phosphate (R02484, EC 2.4.2.3, 2.4.2.4). Catalysed by uridine phosphorylase: Y958_09280; thymidine phosphorylase: deoA.
  (R)-S-Lactoylglutathione <=> Methylglyoxal. (R)-S-Lactoylglutathione <=> Glutathione + Methylglyoxal (R02530, EC 4.4.1.5). Catalysed by lactoylglutathione lyase: Y958_10095, Y958_25880.
  beta-D-Fructose 6-phosphate <=> alpha-D-Glucose 6-phosphate. alpha-D-Glucose 6-phosphate <=> beta-D-Fructose 6-phosphate (R02740, EC 5.3.1.9). Catalysed by glucose-6-phosphate isomerase: Y958_03350.
  2-Deoxy-D-ribose 5-phosphate <=> D-Glyceraldehyde 3-phosphate. 2-Deoxy-D-ribose 5-phosphate <=> D-Glyceraldehyde 3-phosphate + Acetaldehyde (R01066, EC 4.1.2.4). Catalysed by deoxyribose-phosphate aldolase: deoC (Y958_01970).
  2-Deoxy-D-ribose 5-phosphate <=> Deoxyribose. 2-Deoxy-D-ribose 5-phosphate + ADP <=> Deoxyribose + ATP (R02750, EC 2.7.1.15). Catalysed by ribokinase: Y958_02710.
  3-Oxoacyl-[acyl-carrier protein] <=> (3R)-3-Hydroxyacyl-[acyl-carrier protein]. (3R)-3-Hydroxyacyl-[acyl-carrier protein] + NADP+ <=> 3-Oxoacyl-[acyl-carrier protein] + NADPH + H+ (R02767, EC 1.1.1.100). Catalysed by 3-oxoacyl-[acyl-carrier protein] reductase: Y958_12195, Y958_13640, Y958_18280, Y958_21465, Y958_22155, Y958_26175, Y958_28900.
  (3R)-3-Hydroxyacyl-[acyl-carrier protein] <=> trans-2,3-Dehydroacyl-[acyl-carrier protein]. (3R)-3-Hydroxyacyl-[acyl-carrier protein] <=> trans-2,3-Dehydroacyl-[acyl-carrier protein] + H2O (R10208, EC 4.2.1.59). Catalysed by 3-hydroxyacyl-[acyl-carrier-protein] dehydratase: fabZ.
  UDP-N-acetylmuramoyl-L-alanine <=> UDP-N-acetylmuramoyl-L-alanyl-D-glutamate. ATP + UDP-N-acetylmuramoyl-L-alanine + D-Glutamate <=> ADP + Orthophosphate + UDP-N-acetylmuramoyl-L-alanyl-D-glutamate (R02783, EC 6.3.2.9). Catalysed by UDP-N-acetylmuramoylalanine--D-glutamate ligase: Y958_10005.
  UDP-N-acetylmuramoyl-L-alanyl-gamma-D-glutamyl-L-lysine <=> UDPMurNAc(oyl-L-Ala-D-gamma-Glu-L-Lys-D-Ala-D-Ala). ATP + UDP-N-acetylmuramoyl-L-alanyl-gamma-D-glutamyl-L-lysine + D-Alanyl-D-alanine <=> ADP + Orthophosphate + UDPMurNAc(oyl-L-Ala-D-gamma-Glu-L-Lys-D-Ala-D-Ala) (R04573, EC 6.3.2.10). Catalysed by UDP-N-acetylmuramoyl-tripeptide--D-alanyl-D-alanine ligase: Y958_09995.
  UDPMurNAc(oyl-L-Ala-D-gamma-Glu-L-Lys-D-Ala-D-Ala) <=> MurAc(oyl-L-Ala-D-gamma-Glu-L-Lys-D-Ala-D-Ala)-diphospho-undecaprenol. UDPMurNAc(oyl-L-Ala-D-gamma-Glu-L-Lys-D-Ala-D-Ala) + di-trans,poly-cis-Undecaprenyl phosphate <=> UMP + MurAc(oyl-L-Ala-D-gamma-Glu-L-Lys-D-Ala-D-Ala)-diphospho-undecaprenol (R05629, EC 2.7.8.13). Catalysed by phospho-N-acetylmuramoyl-pentapeptide-transferase: Y958_10000.
  MurAc(oyl-L-Ala-D-gamma-Glu-L-Lys-D-Ala-D-Ala)-diphospho-undecaprenol <=> Undecaprenyl-diphospho-N-acetylmuramoyl-(N-acetylglucosamine)-L-alanyl-gamma-D-glutamyl-L-lysyl-D-alanyl-D-alanine. MurAc(oyl-L-Ala-D-gamma-Glu-L-Lys-D-Ala-D-Ala)-diphospho-undecaprenol + UDP-N-acetyl-alpha-D-glucosamine <=> Undecaprenyl-diphospho-N-acetylmuramoyl-(N-acetylglucosamine)-L-alanyl-gamma-D-glutamyl-L-lysyl-D-alanyl-D-alanine + UDP (R05662, EC 2.4.1.227). Catalysed by UDP-N-acetylglucosamine--N-acetylmuramyl-(pentapeptide) pyrophosphoryl-undecaprenol N-acetylglucosamine transferase: murG.
  XTP <=> Xanthosine 5'-phosphate. XTP + H2O <=> Xanthosine 5'-phosphate + Diphosphate (R02720, EC 3.6.1.66). Catalysed by XTP/dITP diphosphohydrolase: rdgB.
  5-Hydroxyindoleacetaldehyde <=> Serotonin. Serotonin + H2O + Oxygen <=> 5-Hydroxyindoleacetaldehyde + Ammonia + Hydrogen peroxide (R02908, EC 1.4.3.4). Catalysed by monoamine oxidase: Y958_10275, Y958_15000, Y958_21550.
  Pantetheine <=> Pantetheine 4'-phosphate. ATP + Pantetheine <=> ADP + Pantetheine 4'-phosphate (R02971, EC 2.7.1.33). Catalysed by type III pantothenate kinase: Y958_20220.
  UDP-N-acetylmuramoyl-L-alanine <=> UDP-N-acetylmuramate. ATP + UDP-N-acetylmuramate + L-Alanine <=> ADP + Orthophosphate + UDP-N-acetylmuramoyl-L-alanine (R03193, EC 6.3.2.8). Catalysed by UDP-N-acetylmuramate--alanine ligase: Y958_10020.
  4-Trimethylammoniobutanal <=> 4-Trimethylammoniobutanoate. 4-Trimethylammoniobutanal + NAD+ + H2O <=> 4-Trimethylammoniobutanoate + NADH + H+ (R03283, EC 1.2.1.3). Catalysed by aldehyde dehydrogenase (NAD+): Y958_14670, Y958_15025, Y958_23905, Y958_26435, Y958_27190.
  2-Carboxy-2,5-dihydro-5-oxofuran-2-acetate <=> 3-Carboxy-cis,cis-muconate (R03307, EC 5.5.1.2). Catalysed by 3-carboxy-cis,cis-muconate cycloisomerase: Y958_23370.
  3-Carboxy-cis,cis-muconate <=> 3,4-Dihydroxybenzoate. 3,4-Dihydroxybenzoate + Oxygen <=> 3-Carboxy-cis,cis-muconate (R01631, EC 1.13.11.3). Catalysed by protocatechuate 3,4-dioxygenase, alpha subunit: pcaG (Y958_23400); protocatechuate 3,4-dioxygenase, beta subunit: pcaH (Y958_23395).
  2-Carboxy-2,5-dihydro-5-oxofuran-2-acetate <=> 2-Oxo-2,3-dihydrofuran-5-acetate. 2-Carboxy-2,5-dihydro-5-oxofuran-2-acetate <=> 2-Oxo-2,3-dihydrofuran-5-acetate + CO2 (R03470, EC 4.1.1.44). Catalysed by 4-carboxymuconolactone decarboxylase: Y958_14800, pcaC (Y958_23380), Y958_28940, Y958_29045.
  2',3'-Cyclic AMP <=> 3'-AMP. 2',3'-Cyclic AMP + H2O <=> 3'-AMP (R03537, EC 3.1.4.16). Catalysed by 2',3'-cyclic-nucleotide 2'-phosphodiesterase / 3'-nucleotidase: Y958_13885; 2',3'-cyclic-nucleotide 2'-phosphodiesterase: Y958_09535.
  3'-AMP <=> Adenosine. 3'-AMP + H2O <=> Adenosine + Orthophosphate (R01562, EC 3.1.3.6). Catalysed by 2',3'-cyclic-nucleotide 2'-phosphodiesterase / 3'-nucleotidase: Y958_13885; 5'/3'-nucleotidase: Y958_08875, Y958_17595.
  2',3'-Cyclic UMP <=> 3'-UMP. 2',3'-Cyclic UMP + H2O <=> 3'-UMP (R03538, EC 3.1.4.16). Catalysed by 2',3'-cyclic-nucleotide 2'-phosphodiesterase / 3'-nucleotidase: Y958_13885; 2',3'-cyclic-nucleotide 2'-phosphodiesterase: Y958_09535.
  3'-UMP <=> Uridine. 3'-UMP + H2O <=> Uridine + Orthophosphate (R01877, EC 3.1.3.6). Catalysed by 2',3'-cyclic-nucleotide 2'-phosphodiesterase / 3'-nucleotidase: Y958_13885; 5'/3'-nucleotidase: Y958_08875, Y958_17595.
  Carbamate <=> Carbamoyl phosphate. ATP + Carbamate <=> ADP + Carbamoyl phosphate (R01395, EC 6.3.5.5). Catalysed by carbamoyl-phosphate synthase large subunit: Y958_10450; carbamoyl-phosphate synthase small subunit: Y958_10435.
  D-Allose 6-phosphate <=> D-Allulose 6-phosphate (R09030, EC 5.3.1.6). Catalysed by ribose 5-phosphate isomerase B: rpiB.
  L-Selenocysteine <=> L-Alanine + Hydrogen selenide. L-Selenocysteine + Reduced acceptor <=> Hydrogen selenide + L-Alanine + Acceptor (R03599, EC 4.4.1.16). Catalysed by cysteine desulfurase / selenocysteine lyase: Y958_03525, Y958_05555, Y958_27225.
  Hydrogen selenide <=> Selenophosphoric acid. ATP + Hydrogen selenide + H2O <=> AMP + Selenophosphoric acid + Orthophosphate (R03595, EC 2.7.9.3). Catalysed by selenide, water dikinase: Y958_18850.
  Selenophosphoric acid <=> L-Selenocysteinyl-tRNA(Sec). L-Seryl-tRNA(Sec) + Selenophosphoric acid <=> L-Selenocysteinyl-tRNA(Sec) + Orthophosphate (R08219, EC 2.9.1.1). Catalysed by L-seryl-tRNA(Ser) seleniumtransferase: Y958_18825.
  5,6-Dihydroxyindole <=> Indole-5,6-quinone. 2 5,6-Dihydroxyindole + Oxygen <=> 2 Indole-5,6-quinone + 2 H2O (R04884, EC 1.14.18.1). Catalysed by tyrosinase: Y958_25140.
  Aminoacetone <=> Methylglyoxal. Aminoacetone + H2O + Oxygen <=> Methylglyoxal + Ammonia + Hydrogen peroxide (R02529, EC 1.4.3.4). Catalysed by monoamine oxidase: Y958_10275, Y958_15000, Y958_21550.
  Phylloquinone <=> Phylloquinol. Phylloquinone + NADH + H+ <=> Phylloquinol + NAD+ (R03816, EC 1.6.5.2). Catalysed by NAD(P)H dehydrogenase (quinone): Y958_02585, Y958_04705; NAD(P)H dehydrogenase (quinone): wrbA, Y958_05745.
  Glutaminyl-tRNA <=> L-Glutamyl-tRNA(Gln). Glutaminyl-tRNA + L-Glutamate + Orthophosphate + ADP <=> L-Glutamyl-tRNA(Gln) + L-Glutamine + ATP + H2O (R03905, EC 6.3.5.7). Catalysed by aspartyl-tRNA(Asn)/glutamyl-tRNA(Gln) amidotransferase subunit A: Y958_17290, Y958_22835, Y958_30510; aspartyl-tRNA(Asn)/glutamyl-tRNA(Gln) amidotransferase subunit B: Y958_06910; aspartyl-tRNA(Asn)/glutamyl-tRNA(Gln) amidotransferase subunit C: Y958_17285.
  2',3'-Cyclic CMP <=> 3'-CMP. 2',3'-Cyclic CMP + H2O <=> 3'-CMP (R03929, EC 3.1.4.16). Catalysed by 2',3'-cyclic-nucleotide 2'-phosphodiesterase / 3'-nucleotidase: Y958_13885; 2',3'-cyclic-nucleotide 2'-phosphodiesterase: Y958_09535.
  3'-CMP <=> Cytidine. 3'-CMP + H2O <=> Cytidine + Orthophosphate (R02370, EC 3.1.3.6). Catalysed by 2',3'-cyclic-nucleotide 2'-phosphodiesterase / 3'-nucleotidase: Y958_13885; 5'/3'-nucleotidase: Y958_08875, Y958_17595.
  3-Hydroxyisovaleryl-CoA <=> 3-Methylcrotonyl-CoA. 3-Hydroxyisovaleryl-CoA <=> 3-Methylcrotonyl-CoA + H2O (R04137, EC 4.2.1.17). Catalysed by enoyl-CoA hydratase: Y958_25815; 3-hydroxyacyl-CoA dehydrogenase / enoyl-CoA hydratase / 3-hydroxybutyryl-CoA epimerase: Y958_18470.
  Globoside <=> alpha-D-Galactosyl-(1->4)-beta-D-galactosyl-(1->4)-beta-D-glucosyl-(1<->1)-ceramide. alpha-D-Galactosyl-(1->4)-beta-D-galactosyl-(1->4)-beta-D-glucosyl-(1<->1)-ceramide + N-Acetyl-D-galactosamine <=> Globoside + H2O (R04184, EC 3.2.1.52). Catalysed by hexosaminidase: Y958_02575, Y958_30015.
  alpha-D-Galactosyl-(1->4)-beta-D-galactosyl-(1->4)-beta-D-glucosyl-(1<->1)-ceramide <=> Lactosylceramide. alpha-D-Galactosyl-(1->4)-beta-D-galactosyl-(1->4)-beta-D-glucosyl-(1<->1)-ceramide + H2O <=> D-Galactose + Lactosylceramide (R03618, EC 3.2.1.22). Catalysed by alpha-galactosidase: Y958_16115, Y958_20885, Y958_23760.
  (2S,3S)-3-Hydroxy-2-methylbutanoyl-CoA <=> 2-Methylacetoacetyl-CoA. (2S,3S)-3-Hydroxy-2-methylbutanoyl-CoA + NAD+ <=> 2-Methylacetoacetyl-CoA + NADH + H+ (R04203, EC 1.1.1.35). Catalysed by 3-hydroxyacyl-CoA dehydrogenase / enoyl-CoA hydratase / 3-hydroxybutyryl-CoA epimerase: Y958_18470.
  (2S,3S)-3-Hydroxy-2-methylbutanoyl-CoA <=> 2-Methylbut-2-enoyl-CoA. (2S,3S)-3-Hydroxy-2-methylbutanoyl-CoA <=> 2-Methylbut-2-enoyl-CoA + H2O (R04204, EC 4.2.1.17). Catalysed by enoyl-CoA hydratase: Y958_25815; 3-hydroxyacyl-CoA dehydrogenase / enoyl-CoA hydratase / 3-hydroxybutyryl-CoA epimerase: Y958_18470.
  2-Methylbut-2-enoyl-CoA <=> (S)-2-Methylbutanoyl-CoA. (S)-2-Methylbutanoyl-CoA + Acceptor <=> 2-Methylbut-2-enoyl-CoA + Reduced acceptor (R03172, EC 1.3.8.1, 1.3.8.7). Catalysed by butyryl-CoA dehydrogenase: Y958_19000; acyl-CoA dehydrogenase: Y958_21260.
  4-Hydroxyphenylethanol <=> 4-Hydroxyphenylacetaldehyde. 4-Hydroxyphenylethanol + NAD+ <=> 4-Hydroxyphenylacetaldehyde + NADH + H+ (R04304, EC 1.1.1.90). Catalysed by aryl-alcohol dehydrogenase: Y958_29910.
  O-1-Alk-1-enyl-2-acyl-sn-glycero-3-phosphoethanolamine <=> 1-Alkenyl-2-acylglycerol. O-1-Alk-1-enyl-2-acyl-sn-glycero-3-phosphoethanolamine + H2O <=> 1-Alkenyl-2-acylglycerol + Ethanolamine phosphate (R07381, EC 3.1.4.3). Catalysed by phospholipase C: Y958_24855, Y958_30170.
  N-Acetyl-D-galactosaminyl-(N-acetylneuraminyl)-D-galactosyl-D-glucosylceramide <=> GM3. N-Acetyl-D-galactosaminyl-(N-acetylneuraminyl)-D-galactosyl-D-glucosylceramide + H2O <=> GM3 + N-Acetyl-D-galactosamine (R04586, EC 3.2.1.52). Catalysed by hexosaminidase: Y958_02575, Y958_30015.
  3-(3-Hydroxyphenyl)propanoic acid <=> 3-(2,3-Dihydroxyphenyl)propanoate. 3-(3-Hydroxyphenyl)propanoic acid + Oxygen + NADH + H+ <=> 3-(2,3-Dihydroxyphenyl)propanoate + H2O + NAD+ (R06786, EC 1.14.13.127). Catalysed by 3-(3-hydroxy-phenyl)propionate hydroxylase: Y958_15695, Y958_23620.
  Phenylpropanoate <=> cis-3-(Carboxy-ethyl)-3,5-cyclo-hexadiene-1,2-diol. Phenylpropanoate + Oxygen + NADH + H+ <=> cis-3-(Carboxy-ethyl)-3,5-cyclo-hexadiene-1,2-diol + NAD+ (R06782, EC 1.14.12.19). Catalysed by 3-phenylpropionate/trans-cinnamate dioxygenase ferredoxin reductase component: Y958_14945, Y958_23925.
  5-Hydroxyindoleacetaldehyde <=> 5-Hydroxyindoleacetate. 5-Hydroxyindoleacetaldehyde + NAD+ + H2O <=> 5-Hydroxyindoleacetate + H+ + NADH (R04903, EC 1.2.1.3). Catalysed by aldehyde dehydrogenase (NAD+): Y958_14670, Y958_15025, Y958_23905, Y958_26435, Y958_27190.
  5-Hydroxykynurenamine <=> 4,6-Dihydroxyquinoline. 5-Hydroxykynurenamine + H2O + Oxygen <=> 4,6-Dihydroxyquinoline + Ammonia + Hydrogen peroxide + H2O (R04908, EC 1.4.3.4). Catalysed by monoamine oxidase: Y958_10275, Y958_15000, Y958_21550.
  Se-Methyl-L-selenocysteine <=> Methaneselenol. Se-Methyl-L-selenocysteine + H2O <=> Pyruvate + Ammonia + Methaneselenol (R09366, EC 4.4.1.1). Catalysed by cystathionine gamma-lyase: Y958_10370.
  L-Selenocystathionine <=> Selenohomocysteine. L-Selenocystathionine + H2O <=> Selenohomocysteine + Ammonia + Pyruvate (R04941, EC 4.4.1.13). Catalysed by cysteine-S-conjugate beta-lyase: metC.
  L-Selenomethionine <=> Methaneselenol. L-Selenomethionine + H2O <=> Methaneselenol + Ammonia + 2-Oxobutanoate (R04770, EC 4.4.1.1). Catalysed by cystathionine gamma-lyase: Y958_10370.
  L-Selenomethionine <=> Selenomethionyl-tRNA(Met). ATP + L-Selenomethionine + tRNA(Met) <=> AMP + Diphosphate + Selenomethionyl-tRNA(Met) (R04773, EC 6.1.1.10). Catalysed by methionyl-tRNA synthetase: Y958_17900.
  GA2 <=> Lactosylceramide. GA2 + H2O <=> Lactosylceramide + N-Acetyl-D-galactosamine (R03492, EC 3.2.1.52). Catalysed by hexosaminidase: Y958_02575, Y958_30015.
  2',3'-Cyclic GMP <=> Guanosine 3'-phosphate. 2',3'-Cyclic GMP + H2O <=> Guanosine 3'-phosphate (R05135, EC 3.1.4.16). Catalysed by 2',3'-cyclic-nucleotide 2'-phosphodiesterase / 3'-nucleotidase: Y958_13885; 2',3'-cyclic-nucleotide 2'-phosphodiesterase: Y958_09535.
  Guanosine 3'-phosphate <=> Guanosine. Guanosine 3'-phosphate + H2O <=> Guanosine + Orthophosphate (R02148, EC 3.1.3.6). Catalysed by 2',3'-cyclic-nucleotide 2'-phosphodiesterase / 3'-nucleotidase: Y958_13885; 5'/3'-nucleotidase: Y958_08875, Y958_17595.
  trans-3-Chloroacrylic acid <=> trans-3-Chloroallyl aldehyde. trans-3-Chloroallyl aldehyde + H2O <=> trans-3-Chloroacrylic acid + 2 H+ (R05237, EC 1.2.1.3). Catalysed by aldehyde dehydrogenase (NAD+): Y958_14670, Y958_15025, Y958_23905, Y958_26435, Y958_27190.
  trans-3-Chloroallyl aldehyde <=> trans-3-Chloro-2-propene-1-ol. trans-3-Chloro-2-propene-1-ol + NAD+ <=> trans-3-Chloroallyl aldehyde + NADH + H+ (R05233, EC 1.1.1.1). Catalysed by S-(hydroxymethyl)glutathione dehydrogenase / alcohol dehydrogenase: Y958_19165; alcohol dehydrogenase, propanol-preferring: Y958_09605, Y958_15485, Y958_21645, Y958_30585.
  trans-3-Chloro-2-propene-1-ol <=> trans-1,3-Dichloropropene. trans-1,3-Dichloropropene + H2O <=> trans-3-Chloro-2-propene-1-ol + Hydrochloric acid (R05367, EC 3.8.1.5). Catalysed by haloalkane dehalogenase: Y958_03260.
  cis-3-Chloroacrylic acid <=> cis-3-Chloroallyl aldehyde. cis-3-Chloroallyl aldehyde + H2O <=> cis-3-Chloroacrylic acid + 2 H+ (R05238, EC 1.2.1.3). Catalysed by aldehyde dehydrogenase (NAD+): Y958_14670, Y958_15025, Y958_23905, Y958_26435, Y958_27190.
  cis-3-Chloroallyl aldehyde <=> cis-3-Chloro-2-propene-1-ol. cis-3-Chloro-2-propene-1-ol + NAD+ <=> cis-3-Chloroallyl aldehyde + NADH + H+ (R05234, EC 1.1.1.1). Catalysed by S-(hydroxymethyl)glutathione dehydrogenase / alcohol dehydrogenase: Y958_19165; alcohol dehydrogenase, propanol-preferring: Y958_09605, Y958_15485, Y958_21645, Y958_30585.
  cis-3-Chloro-2-propene-1-ol <=> cis-1,3-Dichloropropene. cis-1,3-Dichloropropene + H2O <=> cis-3-Chloro-2-propene-1-ol + Hydrochloric acid (R05368, EC 3.8.1.5). Catalysed by haloalkane dehalogenase: Y958_03260.
  Chloroacetic acid <=> Chloroacetaldehyde. Chloroacetaldehyde + NAD+ + H2O <=> Chloroacetic acid + NADH + H+ (R05286, EC 1.2.1.3). Catalysed by aldehyde dehydrogenase (NAD+): Y958_14670, Y958_15025, Y958_23905, Y958_26435, Y958_27190.
  2-Chloroethanol <=> 1,2-Dichloroethane. 1,2-Dichloroethane + H2O <=> 2-Chloroethanol + Hydrochloric acid (R05284, EC 3.8.1.5). Catalysed by haloalkane dehalogenase: Y958_03260.
  Chloroacetaldehyde <=> 2-Chloroethanol. 2-Chloroethanol + 2 Ferricytochrome cL <=> Chloroacetaldehyde + 2 Ferrocytochrome cL + 2 H+ (R09128, EC 1.1.2.7). Catalysed by methanol dehydrogenase (cytochrome c) subunit 1: Y958_26265; methanol dehydrogenase (cytochrome c) subunit 2: Y958_26250.
  Chloroacetic acid <=> Glycolate. Chloroacetic acid + H2O <=> Glycolate + Hydrochloric acid (R05287, EC 3.8.1.2, 3.8.1.3). Catalysed by 2-haloacid dehalogenase: Y958_02255, Y958_26460; haloacetate dehalogenase: Y958_12725, Y958_15715, Y958_15875.
  Adipyl-CoA <=> 5-Carboxy-2-pentenoyl-CoA. Adipyl-CoA + FAD <=> 5-Carboxy-2-pentenoyl-CoA + FADH2 (R06943, EC 1.3.99.-). Catalysed by acyl-CoA dehydrogenase: Y958_14355.
  cis-2-Chloro-4-carboxymethylenebut-2-en-1,4-olide <=> 2-Chloromaleylacetate. cis-2-Chloro-4-carboxymethylenebut-2-en-1,4-olide + H2O <=> 2-Chloromaleylacetate (R05511, EC 3.1.1.45). Catalysed by carboxymethylenebutenolidase: Y958_00230, Y958_17170.
  Cobalt-precorrin 3 <=> Cobalt-precorrin 4. Cobalt-precorrin 3 + S-Adenosyl-L-methionine <=> Cobalt-precorrin 4 + S-Adenosyl-L-homocysteine (R05809, EC 2.1.1.131). Catalysed by precorrin-3B C17-methyltransferase / cobalt-factor III methyltransferase: cobJ.
  L-Allothreonine <=> Glycine. L-Allothreonine <=> Glycine + Acetaldehyde (R06171, EC 4.1.2.48). Catalysed by threonine aldolase: Y958_00790, Y958_03490, Y958_25595.
  (R,R)-Tartaric acid <=> 2-Hydroxy-3-oxosuccinate. (R,R)-Tartaric acid + NAD+ <=> 2-Hydroxy-3-oxosuccinate + NADH + H+ (R06180, EC 1.1.1.93). Catalysed by tartrate dehydrogenase/decarboxylase / D-malate dehydrogenase: Y958_26555.
  4-Fluoromuconolactone <=> 2-Maleylacetate. 4-Fluoromuconolactone + H2O <=> 2-Maleylacetate + Hydrofluoric acid (R08121, EC 3.1.1.45). Catalysed by carboxymethylenebutenolidase: Y958_00230, Y958_17170.
  Ethanol <=> Acetaldehyde. Ethanol + 2 Ferricytochrome cL <=> Acetaldehyde + 2 Ferrocytochrome cL + 2 H+ (R09127, EC 1.1.2.7). Catalysed by methanol dehydrogenase (cytochrome c) subunit 1: Y958_26265; methanol dehydrogenase (cytochrome c) subunit 2: Y958_26250.
  1D-chiro-Inositol <=> 1-Keto-D-chiro-inositol. 1D-chiro-Inositol + NAD+ <=> 1-Keto-D-chiro-inositol + NADH + H+ (R09951, EC 1.1.1.369). Catalysed by myo-inositol 2-dehydrogenase / D-chiro-inositol 1-dehydrogenase: iolG.
  Linamarin <=> Acetone cyanohydrin. Linamarin + H2O <=> Acetone cyanohydrin + beta-D-Glucose (R10040, EC 3.2.1.21). Catalysed by beta-glucosidase: Y958_05200, Y958_05675, Y958_17255, Y958_17260, Y958_17345, Y958_22170, Y958_23595, Y958_24790, Y958_29630, Y958_30005, Y958_30410; beta-glucosidase: Y958_03130, Y958_27030.
  2-Dehydro-3-deoxy-L-fuconate <=> 2,4-Diketo-3-deoxy-L-fuconate. 2-Dehydro-3-deoxy-L-fuconate + NAD+ <=> 2,4-Diketo-3-deoxy-L-fuconate + NADH + H+ (R10690, EC 1.1.1.434). Catalysed by 2-dehydro-3-deoxy-L-fuconate 4-dehydrogenase: Y958_25340, Y958_30850.
  Propan-2-ol <=> Acetone. Propan-2-ol + NAD+ <=> Acetone + NADH + H+ (R10703, EC 1.1.1.-). Catalysed by alcohol dehydrogenase: Y958_30555.
  L-Rhamnose <=> L-Rhamnono-1,4-lactone. L-Rhamnose + NADP+ <=> L-Rhamnono-1,4-lactone + NADPH + H+ (R10788, EC 1.1.1.377, 1.1.1.378). Catalysed by L-rhamnose 1-dehydrogenase: Y958_05065.
  L-Allothreonine <=> L-2-Amino-3-oxobutanoic acid. L-Allothreonine + NADP+ <=> L-2-Amino-3-oxobutanoic acid + NADPH + H+ (R10851, EC 1.1.1.381). Catalysed by 3-hydroxy acid dehydrogenase / malonic semialdehyde reductase: Y958_07740.
  (S)-2-Aminobutanoate <=> 2-Oxobutanoate. (S)-2-Aminobutanoate + 2-Oxoglutarate <=> 2-Oxobutanoate + L-Glutamate (R10991, EC 2.6.1.42). Catalysed by branched-chain amino acid aminotransferase: Y958_03610, Y958_25795, Y958_27300.
  (S)-2-Aminobutanoate <=> gamma-L-Glutamyl-L-2-aminobutyrate. ATP + L-Glutamate + (S)-2-Aminobutanoate <=> ADP + Orthophosphate + gamma-L-Glutamyl-L-2-aminobutyrate (R10993, EC 6.3.2.2). Catalysed by glutamate---cysteine ligase: Y958_10700.
  gamma-L-Glutamyl-L-2-aminobutyrate <=> Ophthalmate. ATP + gamma-L-Glutamyl-L-2-aminobutyrate + Glycine <=> ADP + Orthophosphate + Ophthalmate (R10994, EC 6.3.2.3). Catalysed by glutathione synthase: Y958_00510.
  L-Rhamnose <=> L-Rhamnono-1,4-lactone. L-Rhamnose + NAD+ <=> L-Rhamnono-1,4-lactone + NADH + H+ (R10995, EC 1.1.1.378). Catalysed by L-rhamnose 1-dehydrogenase: Y958_05065.
  H. pylori KDO2-lipid IVA <=> Stearoyl-KDO2-lipid IVA. Octadecanoyl-[acyl-carrier protein] + H. pylori KDO2-lipid IVA <=> Stearoyl-KDO2-lipid IVA + Acyl-carrier protein (R12193, EC 2.3.1.-). Catalysed by Kdo2-lipid IVA lauroyltransferase/acyltransferase: Y958_11245, Y958_11250.
  Acyl-[acyl-carrier protein] <=> Acyl phosphate. Acyl-[acyl-carrier protein] + Orthophosphate <=> Acyl phosphate + Acyl-carrier protein (R12240, EC 2.3.1.274). Catalysed by phosphate acyltransferase: Y958_07230.
  Daidzin <=> Daidzein. Daidzin + H2O <=> Daidzein + beta-D-Glucose (R13051, EC 3.2.1.21). Catalysed by beta-glucosidase: Y958_05200, Y958_05675, Y958_17255, Y958_17260, Y958_17345, Y958_22170, Y958_23595, Y958_24790, Y958_29630, Y958_30005, Y958_30410; beta-glucosidase: Y958_03130, Y958_27030.
  Acyl-[acyl-carrier protein] + Malonyl-[acyl-carrier protein] <=> 3-Oxoacyl-[acyl-carrier protein] + CO2 + Acyl-carrier protein (R02768, EC 2.3.1.179). Catalysed by 3-oxoacyl-[acyl-carrier-protein] synthase II: fabF.
  1,3,4,6-Tetrachloro-1,4-cyclohexadiene + H2O <=> 2,4,5-Trichloro-2,5-cyclohexadiene-1-ol + Hydrochloric acid (R05369, EC 3.8.1.5). Catalysed by haloalkane dehalogenase: Y958_03260.
  2,4,5-Trichloro-2,5-cyclohexadiene-1-ol + H2O <=> 2,5-Dichloro-2,5-cyclohexadiene-1,4-diol + Hydrochloric acid (R05370, EC 3.8.1.5). Catalysed by haloalkane dehalogenase: Y958_03260.

## Other genes on the map
  ccoN (Y958_06210): cytochrome c oxidase, cbb3-type subunit I [K00404; EC 7.1.1.9]
  ccoO (Y958_06215): cytochrome c oxidase, cbb3-type subunit II [K00405]
  ccoP (Y958_06225): cytochrome-c oxidase, cbb3-type subunit III [K00406]
  Y958_06220: CcoQ/FixQ family Cbb3-type cytochrome c oxidase assembly chaperone [K00407]
  petA (Y958_10240): ubiquinol-cytochrome c reductase iron-sulfur subunit [K00411; EC 7.1.1.8]
  Y958_10235: cytochrome b [K00412]
  Y958_10230: cytochrome c1 [K00413]
  Y958_24335: cytochrome bd-I oxidase subunit CydX [K00424; EC 7.1.1.7]
  Y958_11095: acyl-CoA desaturase [K00507; EC 1.14.19.1]
  Y958_03855: F0F1 ATP synthase subunit B' [K02109]
  Y958_11205: F0F1 ATP synthase subunit alpha [K02111; EC 7.1.2.2, 7.2.2.1]
  atpD (Y958_11195): F0F1 ATP synthase subunit beta [K02112; EC 7.1.2.2, 7.2.2.1]
  Y958_11210: F0F1 ATP synthase subunit delta [K02113]
  Y958_11190: F0F1 ATP synthase subunit epsilon [K02114]
  Y958_11200: F0F1 ATP synthase subunit gamma [K02115]
  Y958_10660: cytochrome c oxidase assembly protein [K02258]
  ctaD (Y958_10675): cytochrome c oxidase subunit I [K02274; EC 7.1.1.9]
  ctaD (Y958_25045): cytochrome c oxidase subunit I [K02274; EC 7.1.1.9]
  coxB (Y958_10680): cytochrome c oxidase subunit II [K02275; EC 7.1.1.9]
  coxB (Y958_25050): cytochrome c oxidase subunit II [K02275; EC 7.1.1.9]
  Y958_10655: cytochrome c oxidase subunit 3 [K02276; EC 7.1.1.9]
  Y958_25040: cytochrome c oxidase polypeptide III [K02276; EC 7.1.1.9]
  Y958_25035: caa(3)-type oxidase subunit IV [K02277; EC 7.1.1.9]
  cyoC (Y958_16395): cytochrome o ubiquinol oxidase subunit III [K02299]
  Y958_18930: cytochrome o ubiquinol oxidase subunit III [K02299]
  cyoD (Y958_16390): cytochrome o ubiquinol oxidase subunit IV [K02300]
  cyoD (Y958_18935): cytochrome o ubiquinol oxidase subunit IV [K02300]
  Y958_09985: penicillin-binding protein [K03587; EC 3.4.16.4]
  Y958_00950: monofunctional biosynthetic peptidoglycan transglycosylase [K03814; EC 2.4.99.28]
  Y958_28550: Rieske (2Fe-2S) protein [K03862; EC 1.14.13.82]
  Y958_28560: oxidoreductase [K03863]
  Y958_01365: carboxypeptidase [K05366; EC 2.4.99.28, 3.4.16.4]
  Y958_16705: penicillin-binding protein [K05366; EC 2.4.99.28, 3.4.16.4]
  pbpC (Y958_04435): penicillin-binding protein 1C [K05367; EC 2.4.99.28]
  mrdA (Y958_03440): penicillin-binding protein 2 [K05515; EC 3.4.16.4]
  Y958_07340: D-alanyl-D-alanine carboxypeptidase [K07258; EC 3.4.16.4]
  Y958_17915: D-alanyl-D-alanine carboxypeptidase [K07258; EC 3.4.16.4]
  Y958_27580: D-alanyl-D-alanine carboxypeptidase [K07258; EC 3.4.16.4]
  Y958_01810: cytochrome c family protein [K08738]
  Y958_10145: cytochrome c family protein [K08738]
  Y958_24665: hypothetical protein [K08738]
  Y958_31105: cytochrome c family protein [K08738]
  Y958_26290: ornithine monooxygenase [K10531; EC 1.14.13.195, 1.14.13.196]
  moxJ (Y958_26260): methanol oxidation system protein MoxJ [K16254]
  moxG (Y958_26255): cytochrome c(L), periplasmic [K16255]
  Y958_26235: nonribosomal peptide synthetase MxaA [K16256]
  Y958_26230: VWA domain-containing protein [K16257]
  Y958_26225: MxaK protein [K16258]
  Y958_26220: hypothetical protein [K16259]
  Y958_26215: MxaD protein [K16260]
  Y958_29585: hypothetical protein [K24843]
  Y958_25195: alkanesulfonate monooxygenase [K26058; EC 1.14.14.181]
  Y958_26645: epimerase [K28561; EC 1.-.-.-]
  Y958_29985: hypothetical protein [K29028; EC 5.1.3.29]

## Modules complete in this genome
  Valine/isoleucine biosynthesis, pyruvate => valine / 2-oxobutanoate => isoleucine (M00019)
  Serine biosynthesis, glycerate-3P => serine (M00020)
  Cysteine biosynthesis, serine => cysteine (M00021)
  Shikimate pathway, phosphoenolpyruvate + erythrose-4P => chorismate (M00022)
  Tryptophan biosynthesis, chorismate => tryptophan (M00023)
  Phenylalanine biosynthesis, chorismate => phenylpyruvate => phenylalanine (M00024)
  Histidine biosynthesis, PRPP => histidine (M00026)
  Ornithine biosynthesis, glutamate => ornithine (M00028)
  Methionine degradation (M00035)
  Pyrimidine degradation, uracil => beta-alanine, thymine => 3-aminoisobutanoate (M00046)
  De novo purine biosynthesis, PRPP + glutamine => IMP (M00048)
  Adenine ribonucleotide biosynthesis, IMP => ADP,ATP (M00049)
  Guanine ribonucleotide biosynthesis, IMP => GDP,GTP (M00050)
  Pyrimidine ribonucleotide biosynthesis, UMP => UDP/UTP,CDP/CTP (M00052)
  Cytochrome c oxidase, cbb3-type (M00156)
  Polyamine biosynthesis, arginine => ornithine => putrescine (M00134)
  Deoxyribonucleotide biosynthesis, ADP/GDP/CDP/UDP => dATP/dGTP/dCTP/dUTP (M00053)
  Leucine degradation, leucine => acetoacetate + acetyl-CoA (M00036)
  Tyrosine biosynthesis, chorismate => arogenate => tyrosine (M00040)
  beta-Oxidation, acyl-CoA synthesis (M00086)
  Glucuronate degradation, glucuronate => pyruvate + glyceraldehyde-3P (M00061)
  Cytochrome bd ubiquinol oxidase (M00153)
  Cysteine biosynthesis, homocysteine + serine => cysteine (M00338)
  Tyrosine degradation, tyrosine => homogentisate (M00044)
  Histidine degradation, histidine => N-formiminoglutamate => glutamate (M00045)
  NADH:quinone oxidoreductase, prokaryotes (M00144)
  Succinate dehydrogenase, prokaryotes (M00149)
  Citrate cycle, first carbon oxidation, oxaloacetate => 2-oxoglutarate (M00010)
  Citrate cycle, second carbon oxidation, 2-oxoglutarate => oxaloacetate (M00011)
  Glyoxylate cycle (M00012)
  Glycolysis, core module involving three-carbon compounds (M00002)
  Gluconeogenesis, oxaloacetate => fructose-6P (M00003)
  PRPP biosynthesis, ribose-5P => PRPP (M00005)
  Glycolysis (Embden-Meyerhof pathway), glucose => pyruvate (M00001)
  Glutathione biosynthesis, glutamate => glutathione (M00118)
  Pentose phosphate pathway, non-oxidative phase, fructose-6P => ribose-5P (M00007)
  Citrate cycle (TCA cycle, Krebs cycle) (M00009)
  Proline biosynthesis, glutamate => proline (M00015)
  Lysine biosynthesis, succinyl-DAP pathway, aspartate => lysine (M00016)
  Threonine biosynthesis, aspartate => homoserine => threonine (M00018)
  Coenzyme A biosynthesis, pantothenate => CoA (M00120)
  Cobalamin biosynthesis, cobyrinate a,c-diamide => cobalamin (M00122)
  Biotin biosynthesis, pimeloyl-ACP/CoA => biotin (M00123)
  Propanoyl-CoA metabolism, propanoyl-CoA => succinyl-CoA (M00741)
  Assimilatory sulfate reduction, sulfate => H2S (M00176)
  Cytochrome bc1 complex respiratory unit (M00151)
  Cytochrome c oxidase, prokaryotes (M00155)
  Glycine cleavage system (M00621)
  Cytochrome o ubiquinol oxidase (M00417)
  Assimilatory nitrate reduction, nitrate => ammonia (M00531)
  Isoleucine biosynthesis, threonine => 2-oxobutanoate => isoleucine (M00570)
  F-type ATPase, prokaryotes and chloroplasts (M00157)
  Phosphate acetyltransferase-acetate kinase pathway, acetyl-CoA => acetate (M00579)
  Leucine biosynthesis, 2-oxoisovalerate => 2-oxoisocaproate (M00432)
  Fatty acid biosynthesis, initiation (M00082)
  Fatty acid biosynthesis, elongation (M00083)
  CAM (Crassulacean acid metabolism), dark (M00168)
  Pyruvate oxidation, pyruvate => acetyl-CoA (M00307)
  beta-Oxidation (M00087)
  Phosphatidylcholine (PC) biosynthesis, PE => PC (M00091)
  Phosphatidylethanolamine (PE) biosynthesis, PA => PS => PE (M00093)
  Reductive pentose phosphate cycle (Calvin cycle) (M00165)
  CAM (Crassulacean acid metabolism), light (M00169)
  Nitrogen fixation, nitrogen => ammonia (M00175)
  Arginine biosynthesis, ornithine => arginine (M00844)
  dTDP-L-Rha biosynthesis, Glc-1P => dTDP-L-Rha (M00793)
  Glycogen biosynthesis, glucose-1P => glycogen/starch (M00854)
  Lipoic acid biosynthesis, plants and bacteria, octanoyl-ACP => dihydrolipoyl-E2/H (M00881)
  Molybdenum cofactor biosynthesis, GTP => molybdenum cofactor (M00880)
  Pyrimidine deoxyribonucleotide biosynthesis, UDP => dTTP (M00938)
  Proline degradation, proline => glutamate (M00970)
  UDP-GlcNAc biosynthesis, prokaryotes, Fru-6P => UDP-GlcNAc (M00909)
  UDP-MurNAc biosynthesis, Fru-6P => UDP-MurNAc (M00995)
  GDP-L-Fuc biosynthesis, GDP-Man => GDP-L-Fuc (M01016)
  UDP-GlcA/GalA biosynthesis, UDP-Glc => UDP-GlcA => UDP-GalA (M00999)
  Ornithine-ammonia cycle (M00978)
  GDP-D-Rha4N biosynthesis, Fru-6P => GDP-D-Rha4N (M01006)
  GDP-Man biosynthesis, Fru-6P => GDP-Man (M01000)

## Related pathways
  Glycolysis / Gluconeogenesis; Citrate cycle (TCA cycle); Pentose phosphate pathway; Pentose and glucuronate interconversions; Fructose and mannose metabolism; Galactose metabolism; Ascorbate and aldarate metabolism; Fatty acid biosynthesis; Fatty acid degradation; Mycolic acid biosynthesis; Secondary bile acid biosynthesis; Ubiquinone and other terpenoid-quinone biosynthesis; Oxidative phosphorylation; Arginine biosynthesis; Purine metabolism; Pyrimidine metabolism; Alanine, aspartate and glutamate metabolism; Glycine, serine and threonine metabolism; Monobactam biosynthesis; Cysteine and methionine metabolism; Valine, leucine and isoleucine degradation; Valine, leucine and isoleucine biosynthesis; Lysine biosynthesis; Lysine degradation; Penicillin and cephalosporin biosynthesis; Arginine and proline metabolism; Carbapenem biosynthesis; Histidine metabolism; Tyrosine metabolism; Phenylalanine metabolism; Chlorocyclohexane and chlorobenzene degradation; Benzoate degradation; Fluorobenzoate degradation; Tryptophan metabolism; Phenylalanine, tyrosine and tryptophan biosynthesis; Novobiocin biosynthesis; beta-Alanine metabolism; Taurine and hypotaurine metabolism; Selenocompound metabolism; Cyanoamino acid metabolism; D-Amino acid metabolism; Glutathione metabolism; Starch and sucrose metabolism; Other glycan degradation; Amino sugar and nucleotide sugar metabolism; Streptomycin biosynthesis; Polyketide sugar unit biosynthesis; Acarbose and validamycin biosynthesis; Lipopolysaccharide biosynthesis; O-Antigen nucleotide sugar biosynthesis; Exopolysaccharide biosynthesis; Peptidoglycan biosynthesis; Teichoic acid biosynthesis; Glycerolipid metabolism; Inositol phosphate metabolism; Glycerophospholipid metabolism; alpha-Linolenic acid metabolism; Sphingolipid metabolism; Pyruvate metabolism; Dioxin degradation; Xylene degradation; Toluene degradation; Polycyclic aromatic hydrocarbon degradation; Chloroalkane and chloroalkene degradation; Naphthalene degradation; Aminobenzoate degradation; Glyoxylate and dicarboxylate metabolism; Nitrotoluene degradation; Propanoate metabolism; Styrene degradation; Butanoate metabolism; C5-Branched dibasic acid metabolism; One carbon pool by folate; Methane metabolism; Carbon fixation by Calvin cycle; Other carbon fixation pathways; Thiamine metabolism; Riboflavin metabolism; Vitamin B6 metabolism; Nicotinate and nicotinamide metabolism; Pantothenate and CoA biosynthesis; Biotin metabolism; Lipoic acid metabolism; Folate biosynthesis; Atrazine degradation; Porphyrin metabolism; Terpenoid backbone biosynthesis; Limonene degradation; Pinene, camphor and geraniol degradation; Sesquiterpenoid and triterpenoid biosynthesis; Nitrogen metabolism; Sulfur metabolism; Caprolactam degradation; Degradation of flavonoids; Steroid degradation; Biosynthesis of various alkaloids; Biosynthesis of various plant secondary metabolites; Biosynthesis of unsaturated fatty acids
